KBase model GCF_000959245.1: Reactions with no subsystem (part 2 of 2)
Organism: Burkholderia ubonensis MSMB22
226 reactions and 266 genes.

- NADH + H+ + 6-methyl-trans-oct-2-enoyl-ACP → NAD + 6-methyl-octanoyl-ACP in the cytosol. 6-methyl-trans-oct-2-enoyl-ACP:NAD+ oxidoreductase (A-specific) (EC 1.3.1.0), encoded by BW23_RS31335.
- Malonyl-acyl-carrierprotein- + 6-methyl-octanoyl-ACP → CO2 + ACP + 8-methyl-3-oxo-decanoyl-ACP in the cytosol. 6-methyl-octanoyl-ACP:malonyl-[acyl-carrier-protein] C-acyltransferase (decarboxylating) (EC 2.3.1.0), encoded by BW23_RS18005 and BW23_RS17985 and BW23_RS14250 and BW23_RS06495.
- NADPH + H+ + 8-methyl-3-oxo-decanoyl-ACP ⇌ NADP + 8-methyl-3-hydroxy-decanoyl-ACP in the cytosol. 8-methyl-3-oxo-decanoyl-ACP:NADP+ oxidoreductase (EC 1.1.1.0), encoded by BW23_RS14220 and BW23_RS17995 and BW23_RS20525 and BW23_RS11960.
- 8-methyl-3-hydroxy-decanoyl-ACP → H2O + 8-methyl-trans-dec-2-enoyl-ACP in the cytosol. 8-methyl-3-hydroxy-decanoyl-ACP hydro-lyase (EC 4.2.1.0), no gene assigned.
- NADH + H+ + 8-methyl-trans-dec-2-enoyl-ACP → NAD + 8-methyl-decanoyl-ACP in the cytosol. 8-methyl-trans-dec-2-enoyl-ACP:NAD+ oxidoreductase (A-specific) (EC 1.3.1.0), encoded by BW23_RS31335.
- Malonyl-acyl-carrierprotein- + 8-methyl-decanoyl-ACP → CO2 + ACP + 10-methyl-3-oxo-dodecanoyl-ACP in the cytosol. 8-methyl-decanoyl-ACP:malonyl-[acyl-carrier-protein] C-acyltransferase (decarboxylating) (EC 2.3.1.0), encoded by BW23_RS18005 and BW23_RS17985 and BW23_RS14250 and BW23_RS06495.
- NADPH + H+ + 10-methyl-3-oxo-dodecanoyl-ACP ⇌ NADP + 10-methyl-3-hydroxy-dodecanoyl-ACP in the cytosol. 10-methyl-3-oxo-dodecanoyl-ACP:NADP+ oxidoreductase (EC 1.1.1.0), encoded by BW23_RS11960 and BW23_RS17995 and BW23_RS20525 and BW23_RS14220.
- 10-methyl-3-hydroxy-dodecanoyl-ACP → H2O + 10-methyl-trans-dodec-2-enoyl-ACP in the cytosol. 10-methyl-3-hydroxy-dodecanoyl-ACP hydro-lyase (EC 4.2.1.0), no gene assigned.
- NADH + H+ + 10-methyl-trans-dodec-2-enoyl-ACP → NAD + 10-methyl-dodecanoyl-ACP in the cytosol. 10-methyl-trans-dodec-2-enoyl-ACP:NAD+ oxidoreductase (A-specific) (EC 1.3.1.0), encoded by BW23_RS31335.
- Malonyl-acyl-carrierprotein- + 10-methyl-dodecanoyl-ACP → CO2 + ACP + 12-methyl-3-oxo-tetra-decanoyl-ACP in the cytosol. 10-methyl-dodecanoyl-ACP:malonyl-[acyl-carrier-protein] C-acyltransferase (decarboxylating) (EC 2.3.1.0), encoded by BW23_RS18005 and BW23_RS17985 and BW23_RS14250 and BW23_RS06495.
- NADPH + H+ + 12-methyl-3-oxo-tetra-decanoyl-ACP ⇌ NADP + 12-methyl-3-hydroxy-tetra-decanoyl-ACP in the cytosol. 12-methyl-3-oxo-tetra-decanoyl-ACP:NADP+ oxidoreductase (EC 1.1.1.0), encoded by BW23_RS11960 and BW23_RS17995 and BW23_RS20525 and BW23_RS14220.
- 12-methyl-3-hydroxy-tetra-decanoyl-ACP → H2O + 12-methyl-trans-tetra-dec-2-enoyl-ACP in the cytosol. 12-methyl-3-hydroxy-tetra-decanoyl-ACP hydro-lyase (EC 4.2.1.0), no gene assigned.
- NADH + H+ + 12-methyl-trans-tetra-dec-2-enoyl-ACP → NAD + 12-methyl-tetra-decanoyl-ACP in the cytosol. 12-methyl-trans-tetra-dec-2-enoyl-ACP:NAD+ oxidoreductase (A-specific) (EC 1.3.1.0), encoded by BW23_RS31335.
- Malonyl-acyl-carrierprotein- + 12-methyl-tetra-decanoyl-ACP → CO2 + ACP + 14-methyl-3-oxo-hexa-decanoyl-ACP in the cytosol. 12-methyl-tetra-decanoyl-ACP:malonyl-[acyl-carrier-protein] C-acyltransferase (decarboxylating) (EC 2.3.1.0), encoded by BW23_RS18005 and BW23_RS17985 and BW23_RS14250 and BW23_RS06495.
- NADPH + H+ + 14-methyl-3-oxo-hexa-decanoyl-ACP ⇌ NADP + 14-methyl-3-hydroxy-hexa-decanoyl-ACP in the cytosol. 14-methyl-3-oxo-hexa-decanoyl-ACP:NADP+ oxidoreductase (EC 1.1.1.0), encoded by BW23_RS11960 and BW23_RS17995 and BW23_RS20525 and BW23_RS14220.
- 14-methyl-3-hydroxy-hexa-decanoyl-ACP → H2O + 14-methyl-trans-hexa-dec-2-enoyl-ACP in the cytosol. 14-methyl-3-hydroxy-hexa-decanoyl-ACP hydro-lyase (EC 4.2.1.0), no gene assigned.
- NADH + H+ + 14-methyl-trans-hexa-dec-2-enoyl-ACP → NAD + 14-methyl-hexa-decanoyl-ACP in the cytosol. 14-methyl-trans-hexa-dec-2-enoyl-ACP:NAD+ oxidoreductase (A-specific) (EC 1.3.1.0), encoded by BW23_RS31335.
- 24 UDP-N-acetylglucosamine + Anteisoheptadecanoyllipoteichoic acid (n=24), linked, unsubstituted ⇌ 24 UDP + Anteisoheptadecanoyllipoteichoic acid (n=24), linked, N-acetyl-D-glucosamine in the cytosol. anteisoheptadecanoyl-lipoteichoic acid synthesis (n=24), linked, N-acetylglucosamine substituted (EC 2.7.8.-), encoded by BW23_RS19135 and BW23_RS19150 and BW23_RS12895.
- Citrate ⇌ Isocitrate in the cytosol. citrate hydroxymutase (EC 4.2.1.3), encoded by BW23_RS06850 and BW23_RS04875.
- → DNA replication in the cytosol. DNA replication, encoded by BW23_RS29770 and BW23_RS23510 and BW23_RS26125 and BW23_RS06700 and BW23_RS27660 and BW23_RS16235 and BW23_RS30705 and BW23_RS22930 and BW23_RS25485 and BW23_RS20335 and BW23_RS27145 and BW23_RS18420 and BW23_RS16495 and BW23_RS30415 and BW23_RS23515 and BW23_RS27450 and BW23_RS27455 and BW23_RS23505 and BW23_RS29780 and BW23_RS06185.
- Isopentenyldiphosphate + all-trans-Heptaprenyl diphosphate → PPi + H+ + Farnesylfarnesylgeraniol in the cytosol. rxn12008 (EC 2.5.1.-), encoded by BW23_RS20710.
- H2O + gly-asp-L ⇌ Glycine + L-Aspartate in the cytosol. aminopeptidase (EC 3.4.13.18), encoded by BW23_RS29800 or BW23_RS27015 or BW23_RS18545 or (BW23_RS08250 and BW23_RS01710) or (BW23_RS08250 and BW23_RS01710).
- H2O + Gly-Phe ⇌ Glycine + L-Phenylalanine in the cytosol. Gly-Phe aminopeptidase (EC 3.4.11.2), encoded by BW23_RS29800 or BW23_RS27015 or BW23_RS18545 or (BW23_RS08250 and BW23_RS01710) or (BW23_RS08250 and BW23_RS01710).
- H2O + L-alanylglycine ⇌ Glycine + L-Alanine in the cytosol. aminopeptidase (EC 3.4.13.18), encoded by BW23_RS29800 or BW23_RS27015 or BW23_RS18545 or (BW23_RS08250 and BW23_RS01710) or (BW23_RS08250 and BW23_RS01710).
- H2O + Gly-Tyr ⇌ Glycine + L-Tyrosine in the cytosol. Gly-Try aminopeptidase (EC 3.4.11.2), encoded by BW23_RS29800 or BW23_RS27015 or BW23_RS18545 or (BW23_RS08250 and BW23_RS01710) or (BW23_RS08250 and BW23_RS01710).
- H2O + Gly-Gln ⇌ Glycine + L-Glutamine in the cytosol. aminopeptidase (EC 3.4.13.18), encoded by BW23_RS29800 or BW23_RS27015 or BW23_RS18545 or (BW23_RS08250 and BW23_RS01710) or (BW23_RS08250 and BW23_RS01710).
- H2O + Gly-Cys ⇌ Glycine + L-Cysteine in the cytosol. Gly-Cys aminopeptidase (EC 3.4.11.2), encoded by BW23_RS29800 or BW23_RS27015 or BW23_RS18545 or (BW23_RS08250 and BW23_RS01710) or (BW23_RS08250 and BW23_RS01710).
- H2O + gly-glu-L ⇌ L-Glutamate + Glycine in the cytosol. methionyl aminopeptidase, encoded by BW23_RS29800 or BW23_RS27015 or BW23_RS18545 or (BW23_RS08250 and BW23_RS01710) or (BW23_RS08250 and BW23_RS01710).
- ATP + L-Glutamate + 10-Formyltetrahydrofolate → ADP + Phosphate + H+ + 10-Formyl-THF-L-glutamate in the cytosol. 10-Formyltetrahydrofolate:L-glutamate ligase (ADP-forming) (EC 6.3.2.12, 6.3.2.17), encoded by BW23_RS07055.
- H2O + ala-L-glu-L ⇌ L-Glutamate + L-Alanine in the cytosol. methionyl aminopeptidase, encoded by BW23_RS29800 or BW23_RS27015 or BW23_RS18545 or (BW23_RS08250 and BW23_RS01710) or (BW23_RS08250 and BW23_RS01710).
- 2-Oxoglutarate + 4-Hydroxy-L-glutamate ⇌ L-Glutamate + 4-Hydroxy-2-oxoglutarate in the cytosol. 4-Hydroxy-L-glutamate:2-oxoglutarate aminotransferase (EC 2.6.1.23), encoded by BW23_RS31265 and BW23_RS28195 and BW23_RS28105 and BW23_RS01485 and BW23_RS10375 and BW23_RS22900 and BW23_RS01920 and BW23_RS08665 and BW23_RS29390 and BW23_RS10730.
- L-Glutamate + H+ + L-3-Cyanoalanine → H2O + CO2 + gamma-Glutamyl-3-aminopropiononitrile in the cytosol. gamma-glutamyltranspeptidase family protein (EC 2.3.2.2), encoded by BW23_RS08435 and BW23_RS26030 and BW23_RS24955.
- H2O + ala-L-Thr-L ⇌ L-Alanine + L-Threonine in the cytosol. methionyl aminopeptidase, encoded by BW23_RS29800 or BW23_RS27015 or BW23_RS18545 or (BW23_RS08250 and BW23_RS01710) or (BW23_RS08250 and BW23_RS01710).
- H2O + Ala-Gln ⇌ L-Alanine + L-Glutamine in the cytosol. aminopeptidase (EC 3.4.13.18), encoded by BW23_RS29800 or BW23_RS27015 or BW23_RS18545 or (BW23_RS08250 and BW23_RS01710) or (BW23_RS08250 and BW23_RS01710).
- H2O + ala-L-asp-L ⇌ L-Alanine + L-Aspartate in the cytosol. aminopeptidase (EC 3.4.13.18), encoded by BW23_RS29800 or BW23_RS27015 or BW23_RS18545 or (BW23_RS08250 and BW23_RS01710) or (BW23_RS08250 and BW23_RS01710).
- H2O + Ala-His ⇌ L-Alanine + L-Histidine in the cytosol. aminopeptidase (EC 3.4.13.18), encoded by BW23_RS29800 or BW23_RS27015 or BW23_RS18545 or (BW23_RS08250 and BW23_RS01710) or (BW23_RS08250 and BW23_RS01710).
- H2O + H+ + met-L-ala-L ⇌ L-Alanine + L-Methionine in the cytosol. methionyl aminopeptidase, encoded by BW23_RS29800 or BW23_RS27015 or BW23_RS18545 or (BW23_RS08250 and BW23_RS01710) or (BW23_RS08250 and BW23_RS01710).
- H2O + Gly-Met ⇌ Glycine + L-Methionine in the cytosol. aminopeptidase (EC 3.4.13.18), encoded by BW23_RS29800 or BW23_RS27015 or BW23_RS18545 or (BW23_RS08250 and BW23_RS01710) or (BW23_RS08250 and BW23_RS01710).
- H2O + Gly-Leu ⇌ Glycine + L-Leucine in the cytosol. Gly-Leu aminopeptidase (EC 3.4.11.2), encoded by BW23_RS29800 or BW23_RS27015 or BW23_RS18545 or (BW23_RS08250 and BW23_RS01710) or (BW23_RS08250 and BW23_RS01710).
- H2O + gly-asn-L ⇌ Glycine + L-Asparagine in the cytosol. methionyl aminopeptidase, encoded by BW23_RS29800 or BW23_RS27015 or BW23_RS18545 or (BW23_RS08250 and BW23_RS01710) or (BW23_RS08250 and BW23_RS01710).
- O2 + L-Phenylalanine + Tetrahydrobiopterin → L-Tyrosine + 4a-Hydroxytetrahydrobiopterin in the cytosol. L-phenylalanine,tetrahydrobiopterin:oxygen oxidoreductase(4-hydroxylating) (EC 1.14.16.1), encoded by BW23_RS23090.
- 4a-Hydroxytetrahydrobiopterin ⇌ H2O + Dihydrobiopterin in the cytosol. 4a-hydroxytetrahydrobiopterin hydro-lyase (EC 4.2.1.96), encoded by BW23_RS23095.
- NAD + TTP ⇌ NADP + H+ + dTDP in the cytosol. NAD kinase (dTTP) (EC 2.7.1.23), encoded by BW23_RS19920.
- 24 UDP-N-acetylglucosamine + Palmitoyllipoteichoic acid (n=24), linked, unsubstituted ⇌ 24 UDP + Palmitoyllipoteichoic acid (n=24), linked, N-acetyl-D-glucosamine in the cytosol. palmitoyl-lipoteichoic acid synthesis (n=24), linked, N-acetylglucosamine substituted (EC 2.7.8.-), encoded by BW23_RS19150 and BW23_RS19135 and BW23_RS12895.
- H2O + gly-pro-L → Glycine + L-Proline in the cytosol. methionyl aminopeptidase, encoded by BW23_RS29800 or BW23_RS27015 or BW23_RS18545 or (BW23_RS08250 and BW23_RS01710) or (BW23_RS08250 and BW23_RS01710).
- O2 + 2 2-Methylbutyryl-CoA → 2 H2O + 2 Tiglyl-CoA in the cytosol. (S)-2-methylbutanoyl-CoA:oxygen 2,3-oxidoreductase (EC 1.3.99.2), encoded by BW23_RS01825 or (BW23_RS14225 and BW23_RS00530).
- ATP + CoA + fa4 → PPi + AMP + fa4coa in the cytosol. FACOAL150(anteiso) (EC 6.2.1.3), encoded by BW23_RS03815 and BW23_RS12995 and BW23_RS22915 and BW23_RS12160 and BW23_RS15885 and BW23_RS02220 and BW23_RS22945 and BW23_RS13990 and BW23_RS12140 and BW23_RS14285 and BW23_RS16050 and BW23_RS20925 and BW23_RS12135 and BW23_RS26560 and BW23_RS14550 and BW23_RS11990 and BW23_RS13195 and BW23_RS14890 and BW23_RS06745 and BW23_RS14905 and BW23_RS12130.
- 24 UDP-N-acetylglucosamine + Anteisopentadecanoyllipoteichoic acid (n=24), linked, unsubstituted ⇌ 24 UDP + Anteisopentadecanoyllipoteichoic acid (n=24), linked, N-acetyl-D-glucosamine in the cytosol. anteisopentadecanoyl-lipoteichoic acid synthesis (n=24), linked, N-acetylglucosamine substituted (EC 2.7.8.-), encoded by BW23_RS19135 and BW23_RS19150 and BW23_RS12895.
- ATP + H2CO3 + AIR → ADP + Phosphate + H+ + 5'-Phosphoribosyl-4-carboxy-5-aminoimidazole in the cytosol. NCAIR synthetase and NCAIR mutase, encoded by BW23_RS26285 and BW23_RS26290.
- O2 + FMNH2 + hexanesulfonate → H2O + FMN + H+ + Sulfite + hexanal in the cytosol. FMN-dependent monooxygenase (hexanesulfonate), encoded by BW23_RS15775 and BW23_RS08720.
- NADH + H+ + 14-methyl-trans-pentadec-2-enoyl-ACP → NAD + 14-methyl-pentadecanoyl-ACP in the cytosol. 14-methyl-trans-pentadec-2-enoyl-ACP:NAD+ oxidoreductase (A-specific) (EC 1.3.1.0), encoded by BW23_RS31335.
- H2O + AIR ⇌ 0.5 O2 + Phosphate + H+ + Glycolaldehyde + Toxopyrimidine in the cytosol. 4-amino-5-hydroxymethyl-2-methylpyrimidine synthetase, encoded by BW23_RS17520.
- Acetyl-CoA + Carboxybiotin-carboxyl-carrier protein → Malonyl-CoA + Holo-[carboxylase] in the cytosol. Acetyl-CoA:carbon-dioxide ligase (ADP-forming) (EC 6.4.1.2), encoded by BW23_RS07050 and BW23_RS29445.
- NADH + H+ + 10-methyl-trans-undec-2-enoyl-ACP → NAD + 10-methyl-undecanoyl-ACP in the cytosol. 10-methyl-trans-undec-2-enoyl-ACP:NAD+ oxidoreductase (A-specific) (EC 1.3.1.0), encoded by BW23_RS31335.
- Malonyl-acyl-carrierprotein- + 10-methyl-undecanoyl-ACP → CO2 + ACP + 12-methyl-3-oxo-tridecanoyl-ACP in the cytosol. 10-methyl-undecanoyl-ACP:malonyl-[acyl-carrier-protein] C-acyltransferase (decarboxylating) (EC 2.3.1.0), encoded by BW23_RS18005 and BW23_RS17985 and BW23_RS14250 and BW23_RS06495.
- NADPH + H+ + 12-methyl-3-oxo-tridecanoyl-ACP ⇌ NADP + 12-methyl-3-hydroxy-tridecanoyl-ACP in the cytosol. 12-methyl-3-oxo-tridecanoyl-ACP:NADP+ oxidoreductase (EC 1.1.1.0), encoded by BW23_RS14220 and BW23_RS17995 and BW23_RS20525 and BW23_RS11960.
- NADH + H+ + 6-methyl-trans-hept-2-enoyl-ACP → NAD + 6-methyl-heptanoyl-ACP in the cytosol. 6-methyl-trans-hept-2-enoyl-ACP:NAD+ oxidoreductase (A-specific) (EC 1.3.1.0), encoded by BW23_RS31335.
- Malonyl-acyl-carrierprotein- + 6-methyl-heptanoyl-ACP → CO2 + ACP + 8-methyl-3-oxo-nonanoyl-ACP in the cytosol. 6-methyl-heptanoyl-ACP:malonyl-[acyl-carrier-protein] C-acyltransferase (decarboxylating) (EC 2.3.1.0), encoded by BW23_RS18005 and BW23_RS17985 and BW23_RS14250 and BW23_RS06495.
- NADPH + H+ + 8-methyl-3-oxo-nonanoyl-ACP ⇌ NADP + 8-methyl-3-hydroxy-nonanoyl-ACP in the cytosol. 8-methyl-3-oxo-nonanoyl-ACP:NADP+ oxidoreductase (EC 1.1.1.0), encoded by BW23_RS14220 and BW23_RS17995 and BW23_RS20525 and BW23_RS11960.
- H+ + dATP + GMP ⇌ GDP + dADP in the cytosol. guanylate kinase (GMP:dATP), encoded by BW23_RS18655.
- → RNA transcription in the cytosol. RNA transcription, encoded by BW23_RS17940 and BW23_RS24200 and BW23_RS06710 and BW23_RS21975 and BW23_RS10510 and BW23_RS18260 and BW23_RS16220 and BW23_RS21810 and BW23_RS23525 and BW23_RS21980 and BW23_RS23145.
- O2 + 4 H+ + 4 Cytochrome c2+ ⇌ 2 H2O + 4 Cytochrome c3+ in the cytosol. Ferrocytochrome-c:oxygen oxidoreductase (EC 1.7.2.1, 1.9.3.1), encoded by BW23_RS10000 or BW23_RS25130 or BW23_RS10005 or BW23_RS09995 or BW23_RS25135 or BW23_RS10010 or BW23_RS25155.
- H2O + NAD + Aminoacetaldehyde → NADH + Glycine + 2 H+ in the cytosol. aldehyde dehydrogenase (aminoacetaldehyde, NAD), encoded by BW23_RS09775 and BW23_RS10830 and BW23_RS22825 and BW23_RS27265 and BW23_RS24000 and BW23_RS13170.
- H2O + Ala-Leu → L-Alanine + L-Leucine in the cytosol. aminopeptidase (EC 3.4.13.18), encoded by BW23_RS29800 or BW23_RS27015 or BW23_RS18545 or (BW23_RS08250 and BW23_RS01710) or (BW23_RS08250 and BW23_RS01710).
- ATP + CoA + fa12 → PPi + AMP + fa12coa in the cytosol. FACOAL170(anteiso) (EC 6.2.1.3), encoded by BW23_RS03815 and BW23_RS12995 and BW23_RS22915 and BW23_RS12160 and BW23_RS15885 and BW23_RS02220 and BW23_RS22945 and BW23_RS13990 and BW23_RS12140 and BW23_RS14285 and BW23_RS16050 and BW23_RS20925 and BW23_RS12135 and BW23_RS26560 and BW23_RS11990 and BW23_RS12130 and BW23_RS13195 and BW23_RS14890 and BW23_RS06745 and BW23_RS14905 and BW23_RS14550.
- O2 + 2-Octaprenyl-6-methoxyphenol → H2O + 2-Octaprenyl-6-methoxy-1,4-benzoquinone in the cytosol. 2-octaprenyl-6-methoxyphenol hydroxylase, encoded by BW23_RS20155.
- → Protein biosynthesis in the cytosol. Protein biosynthesis, encoded by BW23_RS30515 and BW23_RS04060 and BW23_RS21910 and BW23_RS16335 and BW23_RS21870 and BW23_RS18270 and BW23_RS21875 and BW23_RS30505 and BW23_RS29435 and BW23_RS21820 and BW23_RS29025 and BW23_RS21915 and BW23_RS26605 and BW23_RS29585 and BW23_RS21890 and BW23_RS23805 and BW23_RS20345 and BW23_RS04700 and BW23_RS21855 and BW23_RS23715 and BW23_RS21985 and BW23_RS30785 and BW23_RS20705 and BW23_RS20205 and BW23_RS21995 and BW23_RS16320 and BW23_RS20225 and BW23_RS29805 and BW23_RS21865 and BW23_RS21815 and BW23_RS28910 and BW23_RS21895 and BW23_RS22500 and BW23_RS23520 and BW23_RS21930 and BW23_RS16315 and BW23_RS30675 and BW23_RS18775 and BW23_RS16500 and BW23_RS21900 and BW23_RS30520 and BW23_RS21990 and BW23_RS29450 and BW23_RS21825 and BW23_RS21830 and BW23_RS04115 and BW23_RS21845 and BW23_RS21940 and BW23_RS21960 and BW23_RS18255 and BW23_RS25790 and BW23_RS21850 and BW23_RS21935 and BW23_RS26860 and BW23_RS21860 and BW23_RS21945 and BW23_RS21965 and BW23_RS06690 and BW23_RS27955 and BW23_RS18015 and BW23_RS25930 and BW23_RS21925 and BW23_RS16635 and BW23_RS20700 and BW23_RS26855 and BW23_RS27175 and BW23_RS16325 and BW23_RS28325 and BW23_RS20220 and BW23_RS23810 and BW23_RS21885 and BW23_RS26810 and BW23_RS13320 and BW23_RS23815 and BW23_RS21805 and BW23_RS16310 and BW23_RS24765 and BW23_RS21920 and BW23_RS21880 and BW23_RS21905.
- O2 + FMNH2 + butanesulfonate → H2O + FMN + H+ + Sulfite + Butanal in the cytosol. FMNH2-dependent monooxygenase (butanesulfonate) (EC 1.14.14.5), encoded by BW23_RS15775 and BW23_RS08720.
- NADH + H+ + (2E)-Decenoyl-CoA → NAD + Decanoyl-CoA in the cytosol. acyl-CoA dehydrogenase (decanoyl-CoA), encoded by BW23_RS01825.
- ALCTT ⇌ 2-Oxo-3-hydroxyisovalerate in the cytosol. 2-Acetolactate methylmutase (EC 5.4.99.3), encoded by BW23_RS27915 and BW23_RS14875.
- hexadecanoyl-acp + Malonyl-acyl-carrierprotein- → CO2 + ACP + 3-Oxooctodecanoyl-ACP in the cytosol. 3-Oxooctodecanoyl-ACP:malonyl-[acyl-carrier-protein] C-acyltransferase (decarboxylating) (EC 2.3.1.0), encoded by BW23_RS18005 and BW23_RS17985 and BW23_RS14250 and BW23_RS06495.
- NADPH + H+ + 3-Oxooctodecanoyl-ACP ⇌ NADP + 3-Hydroxyoctodecanoyl-ACP in the cytosol. 3-Hydroxyoctodecanoyl-ACP:NADP+ oxidoreductase (EC 1.1.1.0), encoded by BW23_RS14220 and BW23_RS17995 and BW23_RS20525 and BW23_RS11960.
- 24 UDP-N-acetylglucosamine + Isopentadecanoyllipoteichoic acid (n=24), linked, unsubstituted ⇌ 24 UDP + Isopentadecanoyllipoteichoic acid (n=24), linked, N-acetyl-D-glucosamine in the cytosol. isopentadecanoyl-lipoteichoic acid synthesis (n=24), linked, N-acetylglucosamine substituted (EC 2.7.8.-), encoded by BW23_RS19150 and BW23_RS19135 and BW23_RS12895.
- H2O + 5-Hydroxyisourate → CO2 + H+ + (R)-Allantoin in the cytosol. rxn04132, no gene assigned.
- D-mannose-6-phosphate ⇌ D-fructose-6-phosphate in the cytosol. D-mannose-6-phosphate aldose-ketose-isomerase (EC 5.3.1.8), encoded by BW23_RS06305 and BW23_RS10860 and BW23_RS04780 and BW23_RS26105 and BW23_RS02990 and BW23_RS11790.
- ATP + D-Fructose ⇌ ADP + H+ + D-fructose-6-phosphate in the cytosol. ATP:D-fructose 6-phosphotransferase (EC 2.7.1.1, 2.7.1.4), encoded by BW23_RS16010 and BW23_RS24485.
- D-glucose-6-phosphate ⇌ D-fructose-6-phosphate in the cytosol. D-glucose-6-phosphate aldose-ketose-isomerase (EC 5.3.1.9), encoded by BW23_RS30290.
- ATP + DKH ⇌ ADP + H+ + DKHP in the cytosol. ATP:5-dehydro-2-deoxy-D-gluconate 6-phosphotransferase, encoded by BW23_RS16585 and BW23_RS16570.
- 24 UDP-N-acetylglucosamine + Isoheptadecanoyllipoteichoic acid (n=24), linked, unsubstituted ⇌ 24 UDP + Isoheptadecanoyllipoteichoic acid (n=24), linked, N-acetyl-D-glucosamine in the cytosol. isoheptadecanoyl-lipoteichoic acid synthesis (n=24), linked, N-acetylglucosamine substituted (EC 2.7.8.-), encoded by BW23_RS19150 and BW23_RS19135 and BW23_RS12895.
- ATP + CoA + fa1 → PPi + AMP + fa1coa in the cytosol. FACOAL140(ISO) (EC 6.2.1.3), encoded by BW23_RS03815 and BW23_RS12995 and BW23_RS22915 and BW23_RS12160 and BW23_RS15885 and BW23_RS02220 and BW23_RS22945 and BW23_RS12140 and BW23_RS13990 and BW23_RS14285 and BW23_RS16050 and BW23_RS20925 and BW23_RS12135 and BW23_RS26560 and BW23_RS11990 and BW23_RS12130 and BW23_RS13195 and BW23_RS14890 and BW23_RS06745 and BW23_RS14905 and BW23_RS14550.
- H2O + alpha-Methyl-D-glucoside ⇌ D-Glucose + Methanol in the cytosol. beta-glucosidase (methyl-alpha-D-glucoside) (EC 3.2.1.21), encoded by BW23_RS08490.
- D-Glucose ⇌ D-Fructose in the cytosol. D-glucose aldose-ketose-isomerase (EC 5.3.1.5), encoded by BW23_RS14675.
- H2O + beta-Methylglucoside ⇌ D-Glucose + Methanol in the cytosol. beta-glucosidase (EC 3.2.1.21), encoded by BW23_RS08490.
- H+ + Malonate → CO2 + Acetate in the cytosol. malonate carboxy-lyase (biotin-independent/biotin-dependent) (EC 4.1.1.88, 4.1.1.89), encoded by BW23_RS17305 and BW23_RS17315 and BW23_RS17325 and BW23_RS17310 and BW23_RS17320.
- NADH + H+ + 4-methyl-trans-pent-2-enoyl-ACP → NAD + 4-methyl-pentanoyl-ACP in the cytosol. 4-methyl-trans-pent-2-enoyl-ACP:NAD+ oxidoreductase (A-specific) (EC 1.3.1.0), encoded by BW23_RS31335.
- Malonyl-acyl-carrierprotein- + 4-methyl-pentanoyl-ACP → CO2 + ACP + 6-methyl-3-oxo-heptanoyl-ACP in the cytosol. 4-methyl-pentanoyl-ACP:malonyl-[acyl-carrier-protein] C-acyltransferase (decarboxylating) (EC 2.3.1.0), encoded by BW23_RS18005 and BW23_RS17985 and BW23_RS14250 and BW23_RS06495.
- NADPH + H+ + 6-methyl-3-oxo-heptanoyl-ACP ⇌ NADP + 6-methyl-3-hydroxy-heptanoyl-ACP in the cytosol. 6-methyl-3-oxo-heptanoyl-ACP:NADP+ oxidoreductase (EC 1.1.1.0), encoded by BW23_RS11960 and BW23_RS17995 and BW23_RS20525 and BW23_RS14220.
- NADH + H+ + 12-methyl-trans-tridec-2-enoyl-ACP → NAD + 12-methyl-tridecanoyl-ACP in the cytosol. 12-methyl-trans-tridec-2-enoyl-ACP:NAD+ oxidoreductase (A-specific) (EC 1.3.1.0), encoded by BW23_RS31335.
- Malonyl-acyl-carrierprotein- + 12-methyl-tridecanoyl-ACP → CO2 + ACP + 14-methyl-3-oxo-pentadecanoyl-ACP in the cytosol. 12-methyl-tridecanoyl-ACP:malonyl-[acyl-carrier-protein] C-acyltransferase (decarboxylating) (EC 2.3.1.0), encoded by BW23_RS18005 and BW23_RS17985 and BW23_RS14250 and BW23_RS06495.
- NADPH + H+ + 14-methyl-3-oxo-pentadecanoyl-ACP ⇌ NADP + 14-methyl-3-hydroxy-pentadecanoyl-ACP in the cytosol. 14-methyl-3-oxo-pentadecanoyl-ACP:NADP+ oxidoreductase (EC 1.1.1.0), encoded by BW23_RS14220 and BW23_RS17995 and BW23_RS20525 and BW23_RS11960.
- H2O + Glycerone-phosphate → Phosphate + Glycerone in the cytosol. Glycerone phosphate phosphohydrolase (alkaline optimum) (EC 3.1.3.1, 3.1.3.2), encoded by BW23_RS15300 and BW23_RS09890 and BW23_RS01975 and BW23_RS17625.
- H+ + Glycerol-3-phosphate + Palmitoyl-CoA → CoA + 1-hexadecanoyl-sn-glycerol 3-phosphate in the cytosol. glycerol-3-phosphate: acyl-coa acyltransferase (16:0) (EC 2.3.1.15), encoded by BW23_RS18010 and BW23_RS26570.
- Palmitoyl-CoA + 1-hexadecanoyl-sn-glycerol 3-phosphate → CoA + 1,2-dihexadecanoyl-sn-glycerol 3-phosphate in the cytosol. palmitoyl-1-acylglycerol-3-phosphate O-acyltransferase (EC 2.3.1.51), encoded by BW23_RS19305 and BW23_RS16760.
- ATP + CoA + fa11 → PPi + AMP + fa11coa in the cytosol. FACOAL170(ISO) (EC 6.2.1.3), encoded by BW23_RS03815 and BW23_RS12995 and BW23_RS22915 and BW23_RS12160 and BW23_RS15885 and BW23_RS02220 and BW23_RS13990 and BW23_RS12140 and BW23_RS22945 and BW23_RS14285 and BW23_RS16050 and BW23_RS20925 and BW23_RS12135 and BW23_RS26560 and BW23_RS14550 and BW23_RS11990 and BW23_RS13195 and BW23_RS14890 and BW23_RS06745 and BW23_RS14905 and BW23_RS12130.
- 24 UDP-N-acetylglucosamine + Stearoyllipoteichoic acid (n=24), linked, unsubstituted ⇌ 24 UDP + Stearoyllipoteichoic acid (n=24), linked, N-acetyl-D-glucosamine in the cytosol. stearoyl-lipoteichoic acid synthesis (n=24), linked, N-acetylglucosamine substituted (EC 2.7.8.-), encoded by BW23_RS19135 and BW23_RS19150 and BW23_RS12895.
- ATP + CoA + fa3 → PPi + AMP + fa3coa in the cytosol. FACOAL150(ISO) (EC 6.2.1.3), encoded by BW23_RS03815 and BW23_RS12995 and BW23_RS22915 and BW23_RS12160 and BW23_RS15885 and BW23_RS02220 and BW23_RS22945 and BW23_RS12140 and BW23_RS13990 and BW23_RS14285 and BW23_RS16050 and BW23_RS20925 and BW23_RS12135 and BW23_RS26560 and BW23_RS14550 and BW23_RS11990 and BW23_RS13195 and BW23_RS14890 and BW23_RS06745 and BW23_RS14905 and BW23_RS12130.
- NAD + Dihydrolipoamide ⇌ NADH + H+ + Lipoamide in the cytosol. Dihydrolipoamide:NAD+ oxidoreductase (EC 1.8.1.4), encoded by BW23_RS12865 or BW23_RS16165 or BW23_RS28825.
- 24 UDP-N-acetylglucosamine + Isohexadecanoyllipoteichoic acid (n=24), linked, unsubstituted ⇌ 24 UDP + Isohexadecanoyllipoteichoic acid (n=24), linked, N-acetyl-D-glucosamine in the cytosol. isohexadecanoyl-lipoteichoic acid synthesis (n=24), linked, N-acetylglucosamine substituted (EC 2.7.8.-), encoded by BW23_RS19135 and BW23_RS19150 and BW23_RS12895.
- NADH + H+ + 8-methyl-trans-non-2-enoyl-ACP → NAD + 8-methyl-nonanoyl-ACP in the cytosol. 8-methyl-trans-non-2-enoyl-ACP:NAD+ oxidoreductase (A-specific) (EC 1.3.1.0), encoded by BW23_RS31335.
- Malonyl-acyl-carrierprotein- + 8-methyl-nonanoyl-ACP → CO2 + ACP + 10-methyl-3-oxo-undecanoyl-ACP in the cytosol. 8-methyl-nonanoyl-ACP:malonyl-[acyl-carrier-protein] C-acyltransferase (decarboxylating) (EC 2.3.1.0), encoded by BW23_RS18005 and BW23_RS17985 and BW23_RS14250 and BW23_RS06495.
- NADPH + H+ + 10-methyl-3-oxo-undecanoyl-ACP ⇌ NADP + 10-methyl-3-hydroxy-undecanoyl-ACP in the cytosol. 10-methyl-3-oxo-undecanoyl-ACP:NADP+ oxidoreductase (EC 1.1.1.0), encoded by BW23_RS11960 and BW23_RS17995 and BW23_RS20525 and BW23_RS14220.
- NADH + H+ + (2E)-Dodecenoyl-CoA → NAD + Lauroyl-CoA in the cytosol. acyl-CoA dehydrogenase (dodecanoyl-CoA), encoded by BW23_RS01825.
- H2O + 5-Hydroxyisourate → CO2 + H+ + Allantoin in the cytosol. rxn04133, no gene assigned.
- H2O + NG,NG-Dimethyl-L-arginine → Citrulline + (CH3)2NH in the cytosol. Nomega,Nomega'-dimethyl-L-arginine dimethylamidohydrolase (EC 3.5.3.18), encoded by BW23_RS06925.
- 24 UDP-N-acetylglucosamine + Myristoyllipoteichoic acid (n=24), linked, unsubstituted ⇌ 24 UDP + Myristoyllipoteichoic acid (n=24), linked, N-acetyl-D-glucosamine in the cytosol. myristoyl-lipoteichoic acid synthesis (n=24), linked, N-acetylglucosamine substituted (EC 2.7.8.-), encoded by BW23_RS19135 and BW23_RS19150 and BW23_RS12895.
- NADP + Protein dithiol ⇌ NADPH + H+ + Protein disulfide in the cytosol. protein-dithiol:NADP+ oxidoreductase (EC 1.8.1.8), encoded by BW23_RS21795.
- H2O + Cystathionine → NH3 + Pyruvate + Homocysteine in the cytosol. Cystathionine L-homocysteine-lyase (deaminating) (EC 4.4.1.8), encoded by BW23_RS30945.
- TPP + ALCTT ⇌ Pyruvate + 2-Hydroxyethyl-ThPP in the cytosol. 2-Acetolactate pyruvate-lyase (carboxylating) (EC 2.2.1.6), encoded by BW23_RS27905 and BW23_RS27910.
- 2-Oxobutyrate + 2-Hydroxyethyl-ThPP ⇌ TPP + 2-Aceto-2-hydroxybutanoate in the cytosol. (S)-2-Aceto-2-hydroxybutanoate pyruvate-lyase (carboxylating) (EC 2.2.1.6), encoded by BW23_RS27905 and BW23_RS27910.
- NADH + H+ + trans-Octodec-2-enoyl-ACP → NAD + Octodecanoyl-ACP in the cytosol. trans-Octodec-2-enoyl-ACP:NAD+ oxidoreductase (A-specific) (EC 1.3.1.0), encoded by BW23_RS31335.
- O2 + 2 Isobutyryl-CoA → 2 H2O + 2 Methacrylyl-CoA in the cytosol. 2-Methylpropanoyl-CoA:oxygen 2,3-oxidoreductase (EC 1.3.99.2), encoded by BW23_RS14225 and BW23_RS00530.
- 24 UDP-N-acetylglucosamine + Isotetradecanoyllipoteichoic acid (n=24), linked, unsubstituted ⇌ 24 UDP + Isotetradecanoyllipoteichoic acid (n=24), linked, N-acetyl-D-glucosamine in the cytosol. isotetradecanoyl-lipoteichoic acid synthesis (n=24), linked, N-acetylglucosamine substituted (EC 2.7.8.-), encoded by BW23_RS19135 and BW23_RS19150 and BW23_RS12895.
- H+ + 5-Methylthioadenosine + L-Homoserine → H2O + S-Adenosyl-L-methionine in the cytosol. S-Adenosyl-L-methionine hydrolase (EC 3.3.1.2), no gene assigned.
- S-Adenosyl-L-methionine + Tetrahydropteroyltri-L-glutamate → S-Adenosyl-homocysteine + H+ + 5-Methyltetrahydropteroyltri-L-glutamate in the cytosol. Methyltransferase (EC 2.1.1.-), encoded by BW23_RS18550.
- 2-Oxoglutarate + H+ + Isochorismate → CO2 + Pyruvate + SHCHC in the cytosol. menaquinone biosynthesis protein-related (EC 2.5.1.64, 4.1.1.71, 4.1.3.-), no gene assigned.
- H2O + Adenosine 3-5-bisphosphate → Phosphate + AMP in the cytosol. Adenosine 3',5'-bisphosphate 3'-phosphohydrolase (EC 3.1.3.7), no gene assigned.
- H2O + trdox + Peptide-L-methionine ⇌ trdrd + Peptide-L-methionine (R)-S-oxide in the cytosol. peptide-methionine:thioredoxin-disulfide S-oxidoreductase (EC 1.8.4.12), encoded by BW23_RS14735 and BW23_RS30330.
- H2O2 + trdrd → 2 H2O + trdox in the cytosol. hydrogen peroxide reductase (thioredoxin) (EC 1.11.1.-), encoded by BW23_RS04090 and BW23_RS30700.